Ubiquinone and other terpenoid-quinone biosynthesis in Lactobacillus helveticus
Subsystem of Lactobacillus helveticus strain M92 (Tjmoutinho/Lactobacillus), a genome-scale metabolic model of Lactobacillus helveticus. It holds 7 reactions and 2 genes.
The model file names no subsystems; reactions are grouped by the subsystem or pathway that their identifiers have in BiGG, VMH, KEGG or MetaCyc, so a group may be only a fragment of its pathway.

reaction | equation | compartment | EC | gene rule | PMID
rxn00527_c: L-Tyrosine:2-oxoglutarate aminotransferase | 2-Oxoglutarate + L-Tyrosine ⇌ L-Glutamate + p-hydroxyphenylpyruvate | cytosol | 2.6.1.1, 2.6.1.5, 2.6.1.57 | 1587_._159_._peg_._1005 or 1587_._159_._peg_._1006 | -
rxn03893_c: all-trans-octaprenyl-diphosphate:4-hydroxybenzoate 3-octaprenyltransferase | 4-Hydroxybenzoate + Farnesylfarnesylgeraniol → PPi + H+ + 3-Octaprenyl-4-hydroxybenzoate | cytosol | 2.5.1.-, 2.5.1.39 | - | -
rxn03393_c: 3-octaprenyl-4-hydroxybenzoate carboxy-lyase | H+ + 3-Octaprenyl-4-hydroxybenzoate → CO2 + 2-Octaprenylphenol | cytosol | 4.1.1.- | - | -
rxn03395_c: S-adenosyl-L-methionine:3-(all-trans-octaprenyl)benzene-1,2-diol 2-O-methyltransferase | S-Adenosyl-L-methionine + 2-Octaprenyl-6-hydroxyphenol → S-Adenosyl-homocysteine + H+ + 2-Octaprenyl-6-methoxyphenol | cytosol | 2.1.1.222 | - | -
rxn03397_c | S-Adenosyl-L-methionine + 2-Octaprenyl-6-methoxy-1,4-benzoquinone → S-Adenosyl-homocysteine + H+ + 2-Octaprenyl-3-methyl-6-methoxy-1,4-benzoquinone | cytosol | 2.1.1.201 | - | -
rxn04139_c: 2-Octaprenyl-3-methyl-6-methoxy-1,4-benzoquinone ,NADPH2:oxygen oxidoreductase | NADPH + O2 + H+ + 2-Octaprenyl-3-methyl-6-methoxy-1,4-benzoquinone → H2O + NADP + 2-Octaprenyl-3-methyl-5-hydroxy-6-methoxy-1,4-benzoquinone | cytosol | 1.14.13.- | - | -
rxn11946_c: 3-demethylubiquinone-9 3-o-methyltransferase | S-Adenosyl-L-methionine + 2-Octaprenyl-3-methyl-5-hydroxy-6-methoxy-1,4-benzoquinone → S-Adenosyl-homocysteine + H+ + Ubiquinone-8 | cytosol | 2.1.1.64 | - | -